Bacteroides_52 (cgj-tang/MAMBO_MCMC_run): Amino sugar and nucleotide sugar metabolism
Organism: an organism or community that the file does not name
14 reactions and 27 genes.
The model file names no subsystems; reactions are grouped by the subsystem or pathway that their identifiers have in BiGG, VMH, KEGG or MetaCyc, so a group may be only a fragment of its pathway.

reaction | equation | compartment | EC | gene rule | PMID
Phosphoenolpyruvate:UDP-N-acetyl-D-glucosamine | UDP-N-acetylglucosamine + Phosphoenolpyruvate <=> Phosphate + H+ + UDP-N-acetylglucosamine enolpyruvate | cytosol_0 | 2.5.1.7 | kb|g.3043.peg.1966 | -
UDP-N-acetylmuramate:NADP+ oxidoreductase | NADP + UDP-MurNAc <=> NADPH + H+ + UDP-N-acetylglucosamine enolpyruvate | cytosol_0 | 1.1.1.158, 1.3.1.98 | kb|g.3043.peg.2181 | -
UDP-N-acetyl-D-glucosamine 4-epimerase | UDP-N-acetylglucosamine <=> UDP-N-acetyl-D-galactosamine | cytosol_0 | 5.1.3.2, 5.1.3.7 | (kb|g.3043.peg.715) or (kb|g.3043.peg.690) | -
D-Glucosamine 1-phosphate 1,6-phosphomutase | D-Glucosamine1-phosphate <=> D-Glucosamine phosphate | cytosol_0 | 5.4.2.10 | kb|g.3043.peg.1103 | -
D-Glucosamine-6-phosphate ketol-isomerase(deaminating) | H2O + D-Glucosamine phosphate => NH3 + D-fructose-6-phosphate | cytosol_0 | 3.5.99.6 | (kb|g.3043.peg.3125) or (kb|g.3043.peg.3212) | -
N-Acetyl-D-glucosamine-6-phosphate amidohydrolase | H2O + N-Acetyl-D-glucosamine 6-phosphate <=> Acetate + D-Glucosamine phosphate | cytosol_0 | 3.5.1.25 | (kb|g.3043.peg.1260) or (kb|g.3043.peg.3132) | -
UDP-N-acetyl-D-glucosamine 2-epimerase | H2O + UDP-N-acetylglucosamine <=> UDP + N-Acetyl-D-mannosamine | cytosol_0 | 3.2.1.183, 5.1.3.14 | (kb|g.3043.peg.234) or (kb|g.3043.peg.4008) or (kb|g.3043.peg.3503) | -
N-Acetylneuraminate pyruvate-lyase (pyruvate-phosphorylating) | H2O + Phosphoenolpyruvate + N-Acetyl-D-mannosamine => Phosphate + H+ + Neu5Ac | cytosol_0 | 2.5.1.56, 4.1.3.19 | kb|g.3043.peg.3679 | -
N-Acetylneuraminate pyruvate-lyase | Neu5Ac <=> Pyruvate + N-Acetyl-D-mannosamine | cytosol_0 | 2.7.1.59, 4.1.3.3, 4.2.1.66 | kb|g.3043.peg.3299 | -
N-Acyl-D-glucosamine 2-epimerase | N-Acetyl-D-glucosamine <=> N-Acetyl-D-mannosamine | cytosol_0 | 2.7.1.59, 5.1.3.8 | kb|g.3043.peg.3033 | -
CTP:N-acylneuraminate cytidylyltransferase | CTP + Neu5Ac => PPi + CMP-N-acetylneuraminate | cytosol_0 | 2.7.7.43 | kb|g.3043.peg.3944 | -
Hexosaminidase | H2O + Chitobiose => 2 N-Acetyl-D-glucosamine | cytosol_0 | 3.2.1.52 | (kb|g.3043.peg.3604) or (kb|g.3043.peg.1619) or (kb|g.3043.peg.1221) or (kb|g.3043.peg.3343) or (kb|g.3043.peg.2497) or (kb|g.3043.peg.1031) or (kb|g.3043.peg.530) or (kb|g.3043.peg.3680) or (kb|g.3043.peg.3515) or (kb|g.3043.peg.3829) or (kb|g.3043.peg.1568) | -
UDP-N-acetyl-D-glucosamine 2-epimerase | UDP-N-acetylglucosamine <=> UDP-N-acetyl-D-mannosamine | cytosol_0 | 5.1.3.14 | (kb|g.3043.peg.234) or (kb|g.3043.peg.4008) or (kb|g.3043.peg.3503) | -
ATP:N-acetyl-D-glucosamine 6-phosphotransferase | ADP + N-Acetyl-D-glucosamine 6-phosphate => ATP + N-Acetyl-D-glucosamine | cytosol_0 | 2.7.1.59 | unknown gene | -